Cardiolipin Biosynthesis CL(13:0/14:0/i-15:0/24:0) (SMP0303759)

Organism: Mus musculus
Category: Metabolite Pathway / Metabolic

Summary
Cardiolipin (CL) is an important component of the inner mitochondrial membrane where it constitutes about 20% of the total lipid composition. It is essential for the optimal function of numerous enzymes that are involved in mitochondrial energy metabolism (Wikipedia). Cardiolipin biosynthesis occurs mainly in the mitochondria, but there also exists an alternative synthesis route for CDP-diacylglycerol that takes place in the endoplasmic reticulum. This second route may supplement this pathway. All membrane-localized enzymes are coloured dark green in the image. First, dihydroxyacetone phosphate (or glycerone phosphate) from glycolysis is used by the cytosolic enzyme glycerol-3-phosphate dehydrogenase [NAD(+)] to synthesize sn-glycerol 3-phosphate. Second, the mitochondrial outer membrane enzyme glycerol-3-phosphate acyltransferase esterifies an acyl-group to the sn-1 position of sn-glycerol 3-phosphate to form 1-acyl-sn-glycerol 3-phosphate (lysophosphatidic acid or LPA). Third, the enzyme 1-acyl-sn-glycerol-3-phosphate acyltransferase converts LPA into phosphatidic acid (PA or 1,2-diacyl-sn-glycerol 3-phosphate) by esterifying an acyl-group to the sn-2 position of the glycerol backbone. PA is then transferred to the inner mitochondrial membrane to continue cardiolipin synthesis. Fourth, magnesium-dependent phosphatidate cytidylyltransferase catalyzes the conversion of PA into CDP-diacylglycerol. Fifth, CDP-diacylglycerol--glycerol-3-phosphate 3-phosphatidyltransferase synthesizes phosphatidylglycerophosphate (PGP). Sixth, phosphatidylglycerophosphatase and protein-tyrosine phosphatase dephosphorylates PGP to form phosphatidylglycerol (PG). Last, cardiolipin synthase catalyzes the synthesis of cardiolipin by transferring a phosphatidyl group from a second CDP-diacylglycerol to PG. It requires a divalent metal cation cofactor.

Proteins
Glycerol-3-phosphate dehydrogenase [NAD(+)], cytoplasmic (Gpd1, P13707); Glycerol-3-phosphate dehydrogenase [NAD(+)], cytoplasmic (Gpd1, Q5DTS5); 1-Acyl-sn-glycerol-3-phosphate acyltransferase epsilon (Agpat5, Q9D1E8); 1-acyl-sn-glycerol-3-phosphate acyltransferase epsilon (Agpat5, Q8CGN6); Phosphatidate cytidylyltransferase 2 (Cds2, Q99L43); Phosphatidate cytidylyltransferase 2 (Cds2, Q6NSU1); CDP-diacylglycerol--glycerol-3-phosphate 3-phosphatidyltransferase, mitochondrial (Pgs1, Q8BHF7); CDP-diacylglycerol--glycerol-3-phosphate 3-phosphatidyltransferase, mitochondrial (Pgs1, Q8R4R7); Phosphatidylglycerophosphatase and protein-tyrosine phosphatase 1 (Ptpmt1, Q66GT5); Phosphatidylglycerophosphatase and protein-tyrosine phosphatase 1 (Ptpmt1, Q9D622); Glycerol-3-phosphate acyltransferase; Cardiolipin synthase

Genes in the diagram
Gpam, Crls1

Metabolites
Coenzyme A; Cytidine monophosphate; Cytidine triphosphate; Dihydroxyacetone phosphate; Glycerol 3-phosphate; Hydrogen Ion; NAD; NADH; PG(16:0/16:0); Phosphate; Pyrophosphate; Tetradecanoyl-CoA ; Tridecanoyl-CoA; Water

Reactions among these elements
1. Dihydroxyacetone phosphate + NADH => Glycerol 3-phosphate + NAD; catalyst: Glycerol-3-phosphate dehydrogenase [NAD(+)], cytoplasmic (Gpd1)

References
PMID 3027100, PMID 3755721, PMID 3015943, PMID 1721057, PMID 16682971, PMID 16141072